Propanoate metabolism in Streptococcus pyogenes M1 476
Subsystem of 1207470.4 (emmamglass/PATHGENN), a genome-scale metabolic model of Streptococcus pyogenes M1 476. It holds 5 reactions and 11 genes.
The model file names no subsystems; reactions are grouped by the subsystem or pathway that their identifiers have in BiGG, VMH, KEGG or MetaCyc, so a group may be only a fragment of its pathway.
Identifiers like spy:SPy_0141 are KEGG genes, often of other species, which seem to stand in for this genome's matching genes.

1. Acetoacetyl-CoA:acetate CoA-transferase (rxn00990_c), EC 2.8.3.-, 2.8.3.8
   Acetate + Acetoacetyl-CoA ⇌ Acetyl-CoA + Acetoacetate  (cytosol)
   Genes: spy:SPy_0141 or spy:SPy_1638 or spy:SPy_1639 or spy:SPy_0142

2. ATP:propanoate phosphotransferase (rxn28091_c), EC 2.7.2.1, 2.7.2.15
   Propionate + ATP ⇌ ADP + Propionyl phosphate  (cytosol)
   Genes: achr:C2U31_11105 or spy:SPy_0109

3. PTAALT-RXN (rxn28107_c), EC 2.3.1.-, 2.3.1.222, 2.3.1.8
   Phosphate + Propionyl-CoA ⇌ Propionyl phosphate + CoA  (cytosol)
   Genes: spy:SPy_1128

4. 2-Hydroxybutyrate:NAD+ oxidoreductase (rxn00741_c), EC 1.1.1.27
   2-Hydroxybutyrate + NAD ⇌ NADH + H+ + 2-Oxobutyrate  (cytosol)
   Genes: spy:SPy_1151

5. 2-Oxobutanoate formate lyase (rxn35425_c), EC 2.3.1.-, 2.3.1.54
   2-Oxobutyrate + CoA ⇌ Propionyl-CoA + Formate  (cytosol)
   Genes: spz:M5005_Spy1743 or spy:SPy_2049 or spy:SPy_1849